One subsystem of AGORA2 Bacteroides sp 1 1 30, a genome-scale metabolic model of Bacteroides sp 1 1 30, version 2.01: 11 reactions and 19 genes.

reaction | equation | compartment | EC | gene rule | PMID
Carbamoyl-Phosphate Synthase (Glutamine-Hydrolysing) | 2 ATP + L-glutamine + Water + Bicarbonate -> 2 ADP + Carbamoyl phosphate + L-glutamate + 2 proton + hydrogenphosphate | cytosol | 6.3.5.5 | 457387.3.1828_1.peg or 457387.3.658_1.peg or 457387.3.659_4.peg or 457387.3.660_4.peg | -
aspartate carbamoyltransferase | L-aspartate + Carbamoyl phosphate -> N-Carbamoyl-L-aspartate + proton + hydrogenphosphate | cytosol | 2.1.3.2 | 457387.3.61_5.peg | -
Dihydroorotase | (S)-dihydroorotate + Water <-> N-Carbamoyl-L-aspartate + proton | cytosol | 3.5.2.3 | 457387.3.2968_6.peg or 457387.3.2969_6.peg | -
CTP Synthase (Glutamine) | ATP + L-glutamine + Water + UTP -> ADP + CTP + L-glutamate + 2 proton + hydrogenphosphate | cytosol | 6.3.4.2 | 457387.3.3395_19.peg | -
(S)-Dihydroorotateoxygen oxidoreductase | (S)-dihydroorotate + O2 -> Hydrogen peroxide + Orotate | cytosol | 1.3.3.1 | 457387.3.peg.255 and 457387.3.peg.256 | -
Orotidine-5-phosphate pyrophosphate phosphoribosyltransferase | Orotate + 5-Phospho-alpha-D-ribose 1-diphosphate -> Orotidine 5-phosphate + Diphosphate | cytosol | 2.4.2.10 | 457387.3.4559_13.peg | -
Orotidine-5-Phosphate Decarboxylase | proton + Orotidine 5-phosphate -> Carbon dioxide + UMP | cytosol | 4.1.1.23 | 457387.3.4868_14.peg | -
Uridine Kinase (ATP:Uridine) | ATP + Uridine -> ADP + proton + UMP | cytosol | 2.7.1.213, 2.7.1.48 | 457387.3.peg.2917 or 457387.3.peg.4396 | -
uridine kinase (GTP:Uridine) | GTP + Uridine -> GDP + proton + UMP | cytosol | 2.7.1.48 | 457387.3.peg.2917 or 457387.3.peg.4396 | -
uridine kinase (ITP:Uridine) | ITP(3-) + Uridine -> proton + IDP(3-) + UMP | cytosol | 2.7.1.48 | 457387.3.peg.2917 or 457387.3.peg.4396 | -
yUMP synthetase | alpha-D-Ribose 5-phosphate + uracil <-> Water + Pseudouridine 5-phosphate | cytosol | 4.2.1.70 | 457387.3.peg.1582 and 457387.3.peg.3325 and 457387.3.peg.3865 and 457387.3.peg.4539 and 457387.3.peg.4850 | -

Genes: 457387.3.61_5.peg, 457387.3.1828_1.peg, 457387.3.658_1.peg, 457387.3.659_4.peg, 457387.3.660_4.peg, 457387.3.3395_19.peg, 457387.3.peg.255, 457387.3.peg.256, 457387.3.2968_6.peg, 457387.3.2969_6.peg, 457387.3.4868_14.peg, 457387.3.4559_13.peg, 457387.3.peg.2917, 457387.3.peg.4396, 457387.3.peg.1582, 457387.3.peg.3325, 457387.3.peg.3865, 457387.3.peg.4539, 457387.3.peg.4850

Subsystem: Pyrimidine synthesis